D-Glutamine and D-glutamate metabolism in an organism or community that the file does not name
Subsystem of Tepidimicrobiaceae_MAG_08__testmultiplegenomes_RAST_fbamodel_SEED_model (TheMEMOLab/SalmonMicrobialGenomeAtlas_SMGA), a genome-scale metabolic model of an organism or community that the file does not name. It holds 3 reactions and 3 genes.
The model file names no subsystems; reactions are grouped by the subsystem or pathway that their identifiers have in BiGG, VMH, KEGG or MetaCyc, so a group may be only a fragment of its pathway.

1. UDP-N-acetylmuramate:L-alanine ligase (ADP-forming) (rxn02286_c0), EC 6.3.2.8
   ATP + L-Alanine + UDP-MurNAc => ADP + Phosphate + H+ + UDP-N-acetylmuramoyl-L-alanine  (cytosol_0)
   Genes: Tepidimicrobiaceae_MAG_08__testmultiplegenomes.RAST.CDS.504

2. UDP-N-acetylmuramoyl-L-alanine:D-glutamate ligase(ADP-forming) (rxn02008_c0), EC 6.3.2.9
   ATP + D-Glutamate + UDP-N-acetylmuramoyl-L-alanine => ADP + Phosphate + H+ + UDP-N-acetylmuramoyl-L-alanyl-D-glutamate  (cytosol_0)
   Genes: Tepidimicrobiaceae_MAG_08__testmultiplegenomes.RAST.CDS.922

3. glutamate racemase (rxn00193_c0), EC 5.1.1.3
   L-Glutamate <=> D-Glutamate  (cytosol_0)
   Genes: Tepidimicrobiaceae_MAG_08__testmultiplegenomes.RAST.CDS.1667

Genes: Tepidimicrobiaceae_MAG_08__testmultiplegenomes.RAST.CDS.504, Tepidimicrobiaceae_MAG_08__testmultiplegenomes.RAST.CDS.922, Tepidimicrobiaceae_MAG_08__testmultiplegenomes.RAST.CDS.1667